One subsystem of bin11_IDBA_re-assembly_contigs.fa_assembly.RAST.mdl (vicru93/Community-scale-metabolic-modelling-in-AD), a genome-scale metabolic model of an organism or community that the file does not name: 3 reactions and 8 genes.
The model file names no subsystems; reactions are grouped by the subsystem or pathway that their identifiers have in BiGG, VMH, KEGG or MetaCyc, so a group may be only a fragment of its pathway.

1. Glycerone phosphate phosphohydrolase (alkaline optimum), EC 3.1.3.2, 3.1.3.1
   H2O + Glycerone-phosphate => Phosphate + Glycerone  (cytosol)
   Genes: bin11_IDBA_re-assembly_contigs.fa_assembly.RAST.CDS.961_mRNA and bin11_IDBA_re-assembly_contigs.fa_assembly.RAST.CDS.2420_mRNA and bin11_IDBA_re-assembly_contigs.fa_assembly.RAST.CDS.961 and bin11_IDBA_re-assembly_contigs.fa_assembly.RAST.CDS.2420

2. Maltodextrin phosphorylase (maltohexaose)
   Phosphate + Maltohexaose <=> Glucose-1-phosphate + Maltopentaose  (cytosol)
   Genes: bin11_IDBA_re-assembly_contigs.fa_assembly.RAST.CDS.1130_mRNA and bin11_IDBA_re-assembly_contigs.fa_assembly.RAST.CDS.1130 and bin11_IDBA_re-assembly_contigs.fa_assembly.RAST.CDS.824 and bin11_IDBA_re-assembly_contigs.fa_assembly.RAST.CDS.824_mRNA

3. Maltodextrin phosphorylase (maltopentaose)
   Phosphate + Maltopentaose <=> Glucose-1-phosphate + Maltotetraose  (cytosol)
   Genes: bin11_IDBA_re-assembly_contigs.fa_assembly.RAST.CDS.1130_mRNA and bin11_IDBA_re-assembly_contigs.fa_assembly.RAST.CDS.1130 and bin11_IDBA_re-assembly_contigs.fa_assembly.RAST.CDS.824 and bin11_IDBA_re-assembly_contigs.fa_assembly.RAST.CDS.824_mRNA

Subsystem: Alternate Carbon Metabolism